One subsystem of KBase model GCF_000007645.1, a genome-scale metabolic model of Staphylococcus epidermidis ATCC 12228: 11 reactions and 11 genes.
The model file names no subsystems; reactions are grouped by the subsystem or pathway that their identifiers have in BiGG, VMH, KEGG or MetaCyc, so a group may be only a fragment of its pathway.

- CTP + 2-C-methyl-D-erythritol4-phosphate <-> PPi + 4--cytidine5-diphospho-2-C-methyl-D-erythritol in the cytosol. CTP: 2-C-Methyl-D-erythritol 4-phosphate cytidylyltransferase (EC 2.7.7.60), encoded by SE0319. KEGG R05633.
- ATP + 4--cytidine5-diphospho-2-C-methyl-D-erythritol <-> ADP + H+ + 2-phospho-4--cytidine5-diphospho-2-C-methyl-D-erythritol in the cytosol. ATP:4-(Cytidine 5'-diphospho)-2-C-methyl-D-erythritol 2-phosphotransferase (EC 2.7.1.148), encoded by SE2288. KEGG R05634.
- 2 NADPH + 2 H+ + HMG-CoA -> 2 NADP + CoA + Mevalonic acid in the cytosol. (R)-Mevalonate:NADP+ oxidoreductase (CoA acylating) (EC 1.1.1.34), no gene assigned. KEGG R02082.
- ATP + Mevalonic acid <-> ADP + H+ + 5-phosphomevalonate in the cytosol. ATP:(R)-mevalonate 5-phosphotransferase (EC 2.7.1.36), encoded by SE0361. KEGG R02245.
- ATP + H+ + 5-phosphomevalonate <-> ADP + 5-diphosphomevalonate in the cytosol. ATP:(R)-5-phosphomevalonate phosphotransferase (EC 2.7.4.2), encoded by SE0363. KEGG R03245.
- ATP + 5-diphosphomevalonate -> ADP + Phosphate + CO2 + Isopentenyldiphosphate in the cytosol. ATP:(R)-5-diphosphomevalonate carboxy-lyase (adding ATP; isopentenyl-diphosphate-forming) (EC 4.1.1.33), encoded by SE0362. KEGG R01121.
- Isopentenyldiphosphate + Farnesyldiphosphate -> PPi + H+ + Geranylgeranyl diphosphate in the cytosol. trans,trans-Farnesyl-diphosphate:isopentenyl-diphosphate farnesyltranstransferase (EC 2.5.1.29), encoded by SE1157 or SE1159. KEGG R02061.
- Isopentenyldiphosphate <-> DMAPP in the cytosol. Isopentenyl-diphosphate delta3-delta2-isomerase (EC 5.3.3.2), encoded by SE0248 or SE1925. KEGG R01123.
- Isopentenyldiphosphate + DMAPP -> PPi + H+ + Geranyldiphosphate in the cytosol. Dimethylallyl-diphosphate:isopentenyl-diphosphate (EC 2.5.1.1), encoded by SE1202. KEGG R01658.
- Isopentenyldiphosphate + Geranyldiphosphate -> PPi + H+ + Farnesyldiphosphate in the cytosol. Geranyl-diphosphate:isopentenyl-diphosphate geranyltrans-transferase (EC 2.5.1.10), encoded by SE1202. KEGG R02003.
- 8 Isopentenyldiphosphate + Farnesyldiphosphate <-> 8 PPi + 8 H+ + Bactoprenyl diphosphate in the cytosol. Undecaprenyl diphosphate synthase (EC 2.5.1.31), encoded by SE0936.

Genes: SE1157, SE1159, SE0248, SE1925, SE2288, SE0362, SE0361, SE0319, SE1202, SE0363, SE0936

Subsystem: Terpenoid backbone biosynthesis